Transport in an organism or community that the file does not name
Subsystem of lane122s000536_megahit (franciscozorrilla/soil_auxo), a genome-scale metabolic model of an organism or community that the file does not name. It holds 92 reactions and 63 genes.
The model file names no subsystems; reactions are grouped by the subsystem or pathway that their identifiers have in BiGG, VMH, KEGG or MetaCyc, so a group may be only a fragment of its pathway.

1. 2 Phosphoglycolate transport inout via proton symport
   2-Phosphoglycolate [extracellular space] + H+ [extracellular space] <-> 2-Phosphoglycolate [cytosol] + H+ [cytosol]
   MetaNetX MNXR94822

2. MNXR68734
   4-Hydroxy-benzyl alcohol [extracellular space] <-> 4-Hydroxy-benzyl alcohol [cytosol]

3. N-Acetyl-D-glucosamine transport via PEP:Pyr PTS
   N-Acetyl-D-glucosamine [extracellular space] + Phosphoenolpyruvate [cytosol] -> N-Acetyl-D-glucosamine 6-phosphate [cytosol] + Pyruvate [cytosol]
   Genes: k141_170_flag_0_multi_189_9909_len_497546_321 and k141_170_flag_0_multi_189_9909_len_497546_322
   MetaNetX MNXR95253

4. L-alanine transport via ABC system
   L-Alanine [extracellular space] + ATP [cytosol] + H2O [cytosol] -> ADP [cytosol] + L-Alanine [cytosol] + H+ [cytosol] + Phosphate [cytosol]
   Genes: k141_0_flag_1_multi_183_9736_len_166686_33 and k141_108_flag_0_multi_193_1246_len_82566_51 and k141_174_flag_0_multi_188_9932_len_331694_108 and k141_174_flag_0_multi_188_9932_len_331694_110 and k141_174_flag_0_multi_188_9932_len_331694_111
   MetaNetX MNXR95703

5. ARBT6Pt
   Arbutin 6-phosphate [extracellular space] <-> Arbutin 6-phosphate [cytosol]

6. Arbutin transport via PEPPyr PTS
   Arbutin [extracellular space] + Phosphoenolpyruvate [cytosol] -> Arbutin 6-phosphate [cytosol] + Pyruvate [cytosol]
   Genes: k141_170_flag_0_multi_189_9909_len_497546_321 and k141_170_flag_0_multi_189_9909_len_497546_322
   Rhea 34943, 34944; MetaNetX MNXR95932

7. L-arabinose transport via ABC system, EC 3.6.3.17
   L-Arabinose [extracellular space] + ATP [cytosol] + H2O [cytosol] -> ADP [cytosol] + L-Arabinose [cytosol] + H+ [cytosol] + Phosphate [cytosol]
   Genes: k141_195_flag_0_multi_188_9866_len_337836_182
   MetaNetX MNXR95935

8. L-arabinose transport via proton symport
   L-Arabinose [extracellular space] + H+ [extracellular space] -> L-Arabinose [cytosol] + H+ [cytosol]
   Genes: k141_191_flag_0_multi_187_9904_len_467785_339
   MetaNetX MNXR95936

9. Butanesulfonate transport via ABC system
   ATP [cytosol] + Butanesulfonate [extracellular space] + H2O [cytosol] -> ADP [cytosol] + Butanesulfonate [cytosol] + H+ [cytosol] + Phosphate [cytosol]
   Genes: k141_149_flag_0_multi_191_9709_len_157812_106 and k141_170_flag_0_multi_189_9909_len_497546_163 and k141_195_flag_0_multi_188_9866_len_337836_271
   MetaNetX MNXR96350

10. Cadminum transport out via antiport
   Cadmium [cytosol] + H+ [extracellular space] + Potassium [extracellular space] -> Cadmium [extracellular space] + H+ [cytosol] + Potassium [cytosol]
   Genes: k141_170_flag_0_multi_189_9909_len_497546_371
   MetaNetX MNXR96498

11. Potassium transport via uniport (facilitated diffusion)
   Potassium [extracellular space] <-> Potassium [cytosol]
   Genes: k141_174_flag_0_multi_188_9932_len_331694_31
   Rhea 29463, 29464; MetaNetX MNXR100950

12. Choline sulfate transport in via ABC system
   ATP [cytosol] + Choline sulfate [extracellular space] + H2O [cytosol] -> ADP [cytosol] + Choline sulfate [cytosol] + H+ [cytosol] + Phosphate [cytosol]
   Genes: k141_170_flag_0_multi_189_9909_len_497546_230 and k141_184_flag_0_multi_179_9719_len_152807_41
   MetaNetX MNXR96706

13. COAt
   CoA [extracellular space] <-> CoA [cytosol]
   MetaNetX MNXR96815

14. L-carnitine transport via ABC system
   ATP [cytosol] + L-Carnitine [extracellular space] + H2O [cytosol] -> ADP [cytosol] + L-Carnitine [cytosol] + H+ [cytosol] + Phosphate [cytosol]
   Genes: k141_170_flag_0_multi_189_9909_len_497546_230 and k141_184_flag_0_multi_179_9719_len_152807_41
   Rhea 38719, 38720; MetaNetX MNXR96905

15. Crotonobetaine transport in via ABC system
   ATP [cytosol] + Crotonobetaine [extracellular space] + H2O [cytosol] -> ADP [cytosol] + Crotonobetaine [cytosol] + H+ [cytosol] + Phosphate [cytosol]
   Genes: k141_170_flag_0_multi_189_9909_len_497546_230 and k141_184_flag_0_multi_179_9719_len_152807_41
   MetaNetX MNXR96938

16. Major Facilitator(MFS) TCDB:2.A.1.14.6
   Chloride [extracellular space] <-> Chloride [cytosol]
   Rhea 29823, 29824; MetaNetX MNXR96797

17. Copper export via ATPase, EC 3.6.3.4
   ATP [cytosol] + Copper [cytosol] + H2O [cytosol] -> ADP [cytosol] + Copper [extracellular space] + H+ [cytosol] + Phosphate [cytosol]
   Genes: k141_26_flag_0_multi_194_9884_len_200744_68
   Rhea 10376, 10377; MetaNetX MNXR96950

18. Dipeptide transport via ABC system  cgly
   ATP [cytosol] + Cys Gly [extracellular space] + H2O [cytosol] -> ADP [cytosol] + Cys Gly [cytosol] + H+ [cytosol] + Phosphate [cytosol]
   Genes: k141_187_flag_1_multi_179_9925_len_288454_220 and k141_58_flag_0_multi_188_9673_len_69029_48 and k141_58_flag_0_multi_188_9673_len_69029_50
   MetaNetX MNXR96656

19. 5-Deoxy-D-ribose transport by diffusion
   5'-deoxyribose [cytosol] -> 5'-deoxyribose [extracellular space]

20. S-methyl-5-thio-D-ribose 1-phosphate transport via diffusion
   5-Methylthio-5-deoxy-D-ribulose 1-phosphate [cytosol] -> 5-Methylthio-5-deoxy-D-ribulose 1-phosphate [extracellular space]

21. Ethanesulfonate transport via ABC system
   ATP [cytosol] + Ethanesulfonate [extracellular space] + H2O [cytosol] -> ADP [cytosol] + Ethanesulfonate [cytosol] + H+ [cytosol] + Phosphate [cytosol]
   Genes: k141_149_flag_0_multi_191_9709_len_157812_106 and k141_170_flag_0_multi_189_9909_len_497546_163 and k141_195_flag_0_multi_188_9866_len_337836_271
   MetaNetX MNXR97977

22. Iron (II) transport via ABC system
   ATP [cytosol] + Fe2+ [extracellular space] + H2O [cytosol] -> ADP [cytosol] + Fe2+ [cytosol] + H+ [cytosol] + Phosphate [cytosol]
   Genes: k141_147_flag_0_multi_193_9851_len_311499_83
   MetaNetX MNXR99504

23. Iron (III) transport via ABC system, EC 3.6.3.30
   ATP [cytosol] + Iron (Fe3+) [extracellular space] + H2O [cytosol] -> ADP [cytosol] + Iron (Fe3+) [cytosol] + H+ [cytosol] + Phosphate [cytosol]
   Genes: k141_105_flag_0_multi_188_9776_len_100828_75 or k141_174_flag_0_multi_188_9932_len_331694_169
   Rhea 12332, 12333; MetaNetX MNXR99525

24. Iron  III  dicitrate transport via ABC system
   ATP [cytosol] + 2 Citrate [extracellular space] + Iron (Fe3+) [extracellular space] + H2O [cytosol] -> ADP [cytosol] + 2 Citrate [cytosol] + Iron (Fe3+) [cytosol] + H+ [cytosol] + Phosphate [cytosol]
   Genes: k141_174_flag_0_multi_188_9932_len_331694_168
   MetaNetX MNXR99538

25. D-fructose transport via PEP:Pyr PTS
   D-Fructose [extracellular space] + Phosphoenolpyruvate [cytosol] -> D-Fructose 1-phosphate [cytosol] + Pyruvate [cytosol]
   Genes: (k141_170_flag_0_multi_189_9909_len_497546_321 and k141_170_flag_0_multi_189_9909_len_497546_322) or (k141_170_flag_0_multi_189_9909_len_497546_268 and k141_170_flag_0_multi_189_9909_len_497546_321 and k141_170_flag_0_multi_189_9909_len_497546_322)
   MetaNetX MNXR99661

26. Fumarate reversible transport via symport
   Fumarate [extracellular space] + H+ [extracellular space] -> Fumarate [cytosol] + H+ [cytosol]
   Genes: k141_191_flag_0_multi_187_9904_len_467785_74
   MetaNetX MNXR99713

27. Galactarate transport in via proton symport
   D Galactarate [extracellular space] + H+ [extracellular space] -> D Galactarate [cytosol] + H+ [cytosol]
   MetaNetX MNXR99962

28. D-galacturonate transport via proton symport, reversible
   D-Galacturonate [extracellular space] + H+ [extracellular space] -> D-Galacturonate [cytosol] + H+ [cytosol]
   Genes: k141_161_flag_1_multi_182_0000_len_291329_153
   MetaNetX MNXR100020

29. D galactose transport in via proton symport
   D-Galactose [extracellular space] + H+ [extracellular space] -> D-Galactose [cytosol] + H+ [cytosol]
   Genes: k141_191_flag_0_multi_187_9904_len_467785_339
   Rhea 29019, 29020; MetaNetX MNXR100026

30. D-glucosamine transport via PEP:Pyr PTS
   D-Glucosamine [extracellular space] + Phosphoenolpyruvate [cytosol] -> D-Glucosamine 6-phosphate [cytosol] + Pyruvate [cytosol]
   Genes: k141_170_flag_0_multi_189_9909_len_497546_321 and k141_170_flag_0_multi_189_9909_len_497546_322
   MetaNetX MNXR100034

31. D-glucuronate transport via proton symport, reversible
   D-Glucuronate [extracellular space] + H+ [extracellular space] -> D-Glucuronate [cytosol] + H+ [cytosol]
   Genes: k141_161_flag_1_multi_182_0000_len_291329_153
   Rhea 28955, 28956; MetaNetX MNXR100234

32. D-glucose transport via PEP:Pyr PTS
   D-Glucose [extracellular space] + Phosphoenolpyruvate [cytosol] -> D-Glucose 6-phosphate [cytosol] + Pyruvate [cytosol]
   Genes: k141_170_flag_0_multi_189_9909_len_497546_321 and k141_170_flag_0_multi_189_9909_len_497546_322
   MetaNetX MNXR100237

33. L-glutamine transport via ABC system, EC 3.6.3.21
   ATP [cytosol] + L-Glutamine [extracellular space] + H2O [cytosol] -> ADP [cytosol] + L-Glutamine [cytosol] + H+ [cytosol] + Phosphate [cytosol]
   Genes: k141_61_flag_1_multi_181_8766_len_35352_13 or (k141_191_flag_0_multi_187_9904_len_467785_116 and k141_61_flag_1_multi_181_8766_len_35352_13)
   Rhea 29895, 29896; MetaNetX MNXR100258

34. L glutamate transport via proton symport  reversible
   L-Glutamate [extracellular space] + H+ [extracellular space] -> L-Glutamate [cytosol] + H+ [cytosol]
   Genes: k141_191_flag_0_multi_187_9904_len_467785_74
   MetaNetX MNXR100300

35. Na+/glutamate symport
   L-Glutamate [extracellular space] + Sodium [extracellular space] -> L-Glutamate [cytosol] + Sodium [cytosol]
   Genes: k141_191_flag_0_multi_187_9904_len_467785_74
   Rhea 29031, 29032; MetaNetX MNXR100285

36. Glycine betaine transport via ABC system
   ATP [cytosol] + Glycine betaine [extracellular space] + H2O [cytosol] -> ADP [cytosol] + Glycine betaine [cytosol] + H+ [cytosol] + Phosphate [cytosol]
   Genes: k141_103_flag_0_multi_195_9420_len_80831_54 or (k141_170_flag_0_multi_189_9909_len_497546_230 and k141_184_flag_0_multi_179_9719_len_152807_41)
   Rhea 32783, 32784; MetaNetX MNXR100314

37. H2s transport (diffusion)
   Hydrogen sulfide [cytosol] <-> Hydrogen sulfide [extracellular space]
   Genes: none (spontaneous)
   MetaNetX MNXR100494

38. Hexanesulfonate transport via ABC system
   ATP [cytosol] + H2O [cytosol] + Hexanesulfonate [extracellular space] -> ADP [cytosol] + H+ [cytosol] + Hexanesulfonate [cytosol] + Phosphate [cytosol]
   Genes: k141_149_flag_0_multi_191_9709_len_157812_106 and k141_170_flag_0_multi_189_9909_len_497546_163 and k141_195_flag_0_multi_188_9866_len_337836_271
   MetaNetX MNXR100620

39. Hydroxymethl pyrimidine phosphate ABC transport
   4-Amino-5-hydroxymethyl-2-methylpyrimidine [extracellular space] + ATP [cytosol] + H2O [cytosol] -> 4-Amino-5-hydroxymethyl-2-methylpyrimidine [cytosol] + ADP [cytosol] + H+ [cytosol] + Phosphate [cytosol]

40. Ydroxyphenylacetate transport in via proton symporter
   4-Hydroxyphenylacetate [extracellular space] + H+ [extracellular space] -> 4-Hydroxyphenylacetate [cytosol] + H+ [cytosol]
   Genes: k141_191_flag_0_multi_187_9904_len_467785_90
   MetaNetX MNXR95020

41. L-isoleucine transport via ABC system
   ATP [cytosol] + H2O [cytosol] + L-Isoleucine [extracellular space] -> ADP [cytosol] + H+ [cytosol] + L-Isoleucine [cytosol] + Phosphate [cytosol]
   Genes: k141_0_flag_1_multi_183_9736_len_166686_33 and k141_108_flag_0_multi_193_1246_len_82566_51 and k141_174_flag_0_multi_188_9932_len_331694_108 and k141_174_flag_0_multi_188_9932_len_331694_110 and k141_174_flag_0_multi_188_9932_len_331694_111
   Rhea 29819, 29820; MetaNetX MNXR100821

42. Myo-Inositol transport (transport mechanism unknown - evidence from biolog data)
   Myo-Inositol [extracellular space] <-> Myo-Inositol [cytosol]

43. Inositol transport in via ABC transport
   ATP [cytosol] + H2O [cytosol] + Myo-Inositol [extracellular space] -> ADP [cytosol] + H+ [cytosol] + Myo-Inositol [cytosol] + Phosphate [cytosol]
   Genes: k141_161_flag_1_multi_182_0000_len_291329_18
   MetaNetX MNXR100846

44. Isethionate transport via ABC system
   ATP [cytosol] + H2O [cytosol] + Isethionate [extracellular space] -> ADP [cytosol] + H+ [cytosol] + Isethionate [cytosol] + Phosphate [cytosol]
   Genes: k141_149_flag_0_multi_191_9709_len_157812_106 and k141_170_flag_0_multi_189_9909_len_497546_163 and k141_195_flag_0_multi_188_9866_len_337836_271
   MetaNetX MNXR100880

45. Cysteate transport via ABC system
   L-Cysteate [extracellular space] + ATP [cytosol] + H2O [cytosol] -> L-Cysteate [cytosol] + ADP [cytosol] + H+ [cytosol] + Phosphate [cytosol]
   Genes: k141_149_flag_0_multi_191_9709_len_157812_106 and k141_170_flag_0_multi_189_9909_len_497546_163 and k141_195_flag_0_multi_188_9866_len_337836_271
   MetaNetX MNXR101033

46. L-leucine transport via ABC system
   ATP [cytosol] + H2O [cytosol] + L-Leucine [extracellular space] -> ADP [cytosol] + H+ [cytosol] + L-Leucine [cytosol] + Phosphate [cytosol]
   Genes: k141_0_flag_1_multi_183_9736_len_166686_33 and k141_108_flag_0_multi_193_1246_len_82566_51 and k141_174_flag_0_multi_188_9932_len_331694_108 and k141_174_flag_0_multi_188_9932_len_331694_110 and k141_174_flag_0_multi_188_9932_len_331694_111
   Rhea 29807, 29808; MetaNetX MNXR101054

47. L lysine transport out via proton antiport reversible
   H+ [extracellular space] + L-Lysine [cytosol] -> H+ [cytosol] + L-Lysine [extracellular space]
   Genes: k141_161_flag_1_multi_182_0000_len_291329_148
   MetaNetX MNXR101267

48. Maltose transport via ABC system, EC 3.6.3.19
   ATP [cytosol] + H2O [cytosol] + Maltose [extracellular space] -> ADP [cytosol] + H+ [cytosol] + Maltose [cytosol] + Phosphate [cytosol]
   Genes: k141_161_flag_1_multi_182_0000_len_291329_16 or k141_161_flag_1_multi_182_0000_len_291329_17
   Rhea 22132, 22133; MetaNetX MNXR101362

49. Maltose transport via PEP:Pyr PTS
   Maltose [extracellular space] + Phosphoenolpyruvate [cytosol] -> Maltose 6'-phosphate [cytosol] + Pyruvate [cytosol]
   Genes: k141_170_flag_0_multi_189_9909_len_497546_321 and k141_170_flag_0_multi_189_9909_len_497546_322
   MetaNetX MNXR101363

50. L malate reversible transport via proton symport
   H+ [extracellular space] + L-Malate [extracellular space] -> H+ [cytosol] + L-Malate [cytosol]
   Genes: k141_191_flag_0_multi_187_9904_len_467785_74
   MetaNetX MNXR101372

51. Na+/malate symporter
   L-Malate [extracellular space] + Sodium [extracellular space] -> L-Malate [periplasm] + Sodium [periplasm]
   MetaNetX MNXR101368

52. D-mannose transport via PEP:Pyr PTS
   D-Mannose [extracellular space] + Phosphoenolpyruvate [cytosol] -> D-Mannose 6-phosphate [cytosol] + Pyruvate [cytosol]
   Genes: k141_170_flag_0_multi_189_9909_len_497546_321 and k141_170_flag_0_multi_189_9909_len_497546_322
   MetaNetX MNXR101401

53. D-methionine transport via ABC system
   ATP [cytosol] + H2O [cytosol] + D-Methionine [extracellular space] -> ADP [cytosol] + H+ [cytosol] + D-Methionine [cytosol] + Phosphate [cytosol]
   Genes: k141_105_flag_0_multi_188_9776_len_100828_27 or (k141_191_flag_0_multi_187_9904_len_467785_146 and k141_191_flag_0_multi_187_9904_len_467785_147)
   Rhea 29767, 29768; MetaNetX MNXR101472

54. L methionine R oxide transport via ABC system
   ATP [cytosol] + H2O [cytosol] + L methionine R oxide [extracellular space] -> ADP [cytosol] + H+ [cytosol] + L methionine R oxide [cytosol] + Phosphate [cytosol]
   Genes: k141_105_flag_0_multi_188_9776_len_100828_27 or (k141_191_flag_0_multi_187_9904_len_467785_146 and k141_191_flag_0_multi_187_9904_len_467785_147)
   MetaNetX MNXR101487

55. L methionine S oxide transport via ABC system
   ATP [cytosol] + H2O [cytosol] + L Methionine S oxide [extracellular space] -> ADP [cytosol] + H+ [cytosol] + L Methionine S oxide [cytosol] + Phosphate [cytosol]
   Genes: k141_105_flag_0_multi_188_9776_len_100828_27 or (k141_191_flag_0_multi_187_9904_len_467785_146 and k141_191_flag_0_multi_187_9904_len_467785_147)
   MetaNetX MNXR101482

56. L-methionine transport via ABC system
   ATP [cytosol] + H2O [cytosol] + L-Methionine [extracellular space] -> ADP [cytosol] + H+ [cytosol] + L-Methionine [cytosol] + Phosphate [cytosol]
   Genes: k141_105_flag_0_multi_188_9776_len_100828_27 or (k141_191_flag_0_multi_187_9904_len_467785_146 and k141_191_flag_0_multi_187_9904_len_467785_147)
   Rhea 29779, 29780; MetaNetX MNXR101489

57. Magnesium transport in/out via permease (no H+)
   Magnesium [cytosol] <-> Magnesium [extracellular space]
   Genes: k141_189_flag_0_multi_189_9938_len_366350_169 or k141_84_flag_0_multi_185_8713_len_34651_32
   Rhea 29827, 29828; MetaNetX MNXR101507

58. Mannitol transport via PEP:Pyr PTS
   D-Mannitol [extracellular space] + Phosphoenolpyruvate [cytosol] -> D-Mannitol 1-phosphate [cytosol] + Pyruvate [cytosol]
   Genes: k141_170_flag_0_multi_189_9909_len_497546_321 and k141_170_flag_0_multi_189_9909_len_497546_322
   MetaNetX MNXR101677

59. Manganese transport via ABC system, EC 3.6.3.35
   ATP [cytosol] + H2O [cytosol] + Manganese [extracellular space] -> ADP [cytosol] + H+ [cytosol] + Manganese [cytosol] + Phosphate [cytosol]
   Genes: k141_105_flag_0_multi_188_9776_len_100828_27
   Rhea 17365, 17366; MetaNetX MNXR101680

60. Molybdate transport via ABC system, EC 3.6.3.29
   ATP [cytosol] + H2O [cytosol] + Molybdate [extracellular space] -> ADP [cytosol] + H+ [cytosol] + Molybdate [cytosol] + Phosphate [cytosol]
   Genes: k141_191_flag_0_multi_187_9904_len_467785_39 or k141_191_flag_0_multi_187_9904_len_467785_53 or (k141_191_flag_0_multi_187_9904_len_467785_53 and k141_191_flag_0_multi_187_9904_len_467785_54) or (k141_191_flag_0_multi_187_9904_len_467785_53 and k141_191_flag_0_multi_187_9904_len_467785_55) or (k141_191_flag_0_multi_187_9904_len_467785_53 and k141_191_flag_0_multi_187_9904_len_467785_56) or (k141_191_flag_0_multi_187_9904_len_467785_54 and k141_191_flag_0_multi_187_9904_len_467785_55) or (k141_191_flag_0_multi_187_9904_len_467785_39 and k141_191_flag_0_multi_187_9904_len_467785_54 and k141_191_flag_0_multi_187_9904_len_467785_55) or (k141_191_flag_0_multi_187_9904_len_467785_53 and k141_191_flag_0_multi_187_9904_len_467785_54 and k141_191_flag_0_multi_187_9904_len_467785_55) or (k141_191_flag_0_multi_187_9904_len_467785_53 and k141_191_flag_0_multi_187_9904_len_467785_54 and k141_191_flag_0_multi_187_9904_len_467785_56) or (k141_191_flag_0_multi_187_9904_len_467785_53 and k141_191_flag_0_multi_187_9904_len_467785_55 and k141_191_flag_0_multi_187_9904_len_467785_56) or (k141_191_flag_0_multi_187_9904_len_467785_53 and k141_191_flag_0_multi_187_9904_len_467785_54 and k141_191_flag_0_multi_187_9904_len_467785_55 and k141_191_flag_0_multi_187_9904_len_467785_56)
   Rhea 22020, 22021; MetaNetX MNXR101689

61. Methanesulfonate transport via ABC system
   ATP [cytosol] + H2O [cytosol] + Methanesulfonate [extracellular space] -> ADP [cytosol] + H+ [cytosol] + Methanesulfonate [cytosol] + Phosphate [cytosol]
   Genes: k141_149_flag_0_multi_191_9709_len_157812_106 and k141_170_flag_0_multi_189_9909_len_497546_163 and k141_195_flag_0_multi_188_9866_len_337836_271
   MetaNetX MNXR101741

62. Nickel transport via ABC system, EC 3.6.3.24
   ATP [cytosol] + H2O [cytosol] + Nickel [extracellular space] -> ADP [cytosol] + H+ [cytosol] + Nickel [cytosol] + Phosphate [cytosol]
   Genes: k141_161_flag_1_multi_182_0000_len_291329_103 or k141_191_flag_0_multi_187_9904_len_467785_29
   Rhea 15557, 15558; MetaNetX MNXR101959

63. Octadecanoate transport via proton symport
   H+ [periplasm] + Octadecanoate (n-C18:0) [periplasm] -> H+ [cytosol] + Octadecanoate (n-C18:0) [cytosol]
   Genes: k141_105_flag_0_multi_188_9776_len_100828_78
   MetaNetX MNXR102142

64. Octadecenoate transport via proton symport
   H+ [periplasm] + Octadecenoate (n-C18:1) [periplasm] -> H+ [cytosol] + Octadecenoate (n-C18:1) [cytosol]
   Genes: k141_105_flag_0_multi_188_9776_len_100828_78
   MetaNetX MNXR102143

65. PIMEtr
   Pimelate [extracellular space] -> Pimelate [cytosol]
   MetaNetX MNXR102846

66. Propanoyl phosphate transport (transport mechanism unknown - evidence from biolog data)
   Propanoyl phosphate [extracellular space] <-> Propanoyl phosphate [cytosol]

67. L-proline transport via ABC system
   ATP [cytosol] + H2O [cytosol] + L-Proline [extracellular space] -> ADP [cytosol] + H+ [cytosol] + Phosphate [cytosol] + L-Proline [cytosol]
   Genes: k141_103_flag_0_multi_195_9420_len_80831_54
   Rhea 29815, 29816; MetaNetX MNXR103210

68. Putrescine transport via ABC system, EC 3.6.3.31
   ATP [cytosol] + H2O [cytosol] + Putrescine [extracellular space] -> ADP [cytosol] + H+ [cytosol] + Phosphate [cytosol] + Putrescine [cytosol]
   Genes: k141_0_flag_1_multi_183_9736_len_166686_129
   Rhea 29995, 29996; MetaNetX MNXR103338

69. L-Rhamnose transport (transport mechanism unknown - evidence from biolog data)
   L-Rhamnose [extracellular space] <-> L-Rhamnose [cytosol]

70. L-rhamnose transport (ATP-dependent)
   ATP [cytosol] + H2O [cytosol] + L-Rhamnose [extracellular space] -> ADP [cytosol] + H+ [cytosol] + Phosphate [cytosol] + L-Rhamnose [cytosol]
   Genes: k141_187_flag_1_multi_179_9925_len_288454_219 and k141_189_flag_0_multi_189_9938_len_366350_275 and k141_58_flag_0_multi_188_9673_len_69029_51
   MetaNetX MNXR104040

71. Sulfate transport in via proton symport
   H+ [extracellular space] + Sulfate [extracellular space] -> H+ [cytosol] + Sulfate [cytosol]
   Genes: k141_189_flag_0_multi_189_9938_len_366350_198
   Rhea 28574, 28575; MetaNetX MNXR104466

72. Spermidine transport via ABC system, EC 3.6.3.31
   ATP [cytosol] + H2O [cytosol] + Spermidine [extracellular space] -> ADP [cytosol] + H+ [cytosol] + Phosphate [cytosol] + Spermidine [cytosol]
   Genes: k141_0_flag_1_multi_183_9736_len_166686_129
   Rhea 29999, 30000; MetaNetX MNXR104494

73. Sucrose transport via PEP:Pyr PTS
   Phosphoenolpyruvate [cytosol] + Sucrose [extracellular space] -> Pyruvate [cytosol] + Sucrose 6-phosphate [cytosol]
   Genes: k141_170_flag_0_multi_189_9909_len_497546_321 and k141_170_flag_0_multi_189_9909_len_497546_322
   MetaNetX MNXR104643

74. Sulfoacetate transport via ABC system
   ATP [cytosol] + H2O [cytosol] + Sulfoacetate [extracellular space] -> ADP [cytosol] + H+ [cytosol] + Phosphate [cytosol] + Sulfoacetate [cytosol]
   Genes: k141_149_flag_0_multi_191_9709_len_157812_106 and k141_170_flag_0_multi_189_9909_len_497546_163 and k141_195_flag_0_multi_188_9866_len_337836_271
   MetaNetX MNXR104645

75. Sulfate transport via ABC system, EC 3.6.3.25
   ATP [cytosol] + H2O [cytosol] + Sulfate [extracellular space] -> ADP [cytosol] + H+ [cytosol] + Phosphate [cytosol] + Sulfate [cytosol]
   Genes: k141_191_flag_0_multi_187_9904_len_467785_53 or (k141_191_flag_0_multi_187_9904_len_467785_53 and k141_191_flag_0_multi_187_9904_len_467785_54) or (k141_191_flag_0_multi_187_9904_len_467785_53 and k141_191_flag_0_multi_187_9904_len_467785_55) or (k141_191_flag_0_multi_187_9904_len_467785_53 and k141_191_flag_0_multi_187_9904_len_467785_56) or (k141_191_flag_0_multi_187_9904_len_467785_53 and k141_191_flag_0_multi_187_9904_len_467785_54 and k141_191_flag_0_multi_187_9904_len_467785_55) or (k141_191_flag_0_multi_187_9904_len_467785_53 and k141_191_flag_0_multi_187_9904_len_467785_54 and k141_191_flag_0_multi_187_9904_len_467785_56) or (k141_191_flag_0_multi_187_9904_len_467785_53 and k141_191_flag_0_multi_187_9904_len_467785_55 and k141_191_flag_0_multi_187_9904_len_467785_56) or (k141_191_flag_0_multi_187_9904_len_467785_53 and k141_191_flag_0_multi_187_9904_len_467785_54 and k141_191_flag_0_multi_187_9904_len_467785_55 and k141_191_flag_0_multi_187_9904_len_467785_56)
   Rhea 10192, 10193; MetaNetX MNXR104655

76. Sulfur diffusion
   Sulfur [extracellular space] <-> Sulfur [cytosol]
   Genes: none (spontaneous)
   MetaNetX MNXR138845

77. Taurine transport via ABC system, EC 3.6.3.36
   ATP [cytosol] + H2O [cytosol] + Taurine [extracellular space] -> ADP [cytosol] + H+ [cytosol] + Phosphate [cytosol] + Taurine [cytosol]
   Genes: k141_149_flag_0_multi_191_9709_len_157812_106 and k141_170_flag_0_multi_189_9909_len_497546_163 and k141_195_flag_0_multi_188_9866_len_337836_271
   Rhea 14613, 14614; MetaNetX MNXR104732

78. Trehalose transport via PEP:Pyr PTS, EC 2.7.1.69
   Phosphoenolpyruvate [cytosol] + Trehalose [extracellular space] -> Pyruvate [cytosol] + Alpha,alpha'-Trehalose 6-phosphate [cytosol]
   Genes: k141_170_flag_0_multi_189_9909_len_497546_321 and k141_170_flag_0_multi_189_9909_len_497546_322
   MetaNetX MNXR104931

79. Thiosulfate transport via ABC system, EC 3.6.3.25
   ATP [cytosol] + H2O [cytosol] + Thiosulfate [extracellular space] -> ADP [cytosol] + H+ [cytosol] + Phosphate [cytosol] + Thiosulfate [cytosol]
   Genes: k141_191_flag_0_multi_187_9904_len_467785_53 or (k141_191_flag_0_multi_187_9904_len_467785_53 and k141_191_flag_0_multi_187_9904_len_467785_54) or (k141_191_flag_0_multi_187_9904_len_467785_53 and k141_191_flag_0_multi_187_9904_len_467785_55) or (k141_191_flag_0_multi_187_9904_len_467785_53 and k141_191_flag_0_multi_187_9904_len_467785_56) or (k141_191_flag_0_multi_187_9904_len_467785_53 and k141_191_flag_0_multi_187_9904_len_467785_54 and k141_191_flag_0_multi_187_9904_len_467785_55) or (k141_191_flag_0_multi_187_9904_len_467785_53 and k141_191_flag_0_multi_187_9904_len_467785_54 and k141_191_flag_0_multi_187_9904_len_467785_56) or (k141_191_flag_0_multi_187_9904_len_467785_53 and k141_191_flag_0_multi_187_9904_len_467785_55 and k141_191_flag_0_multi_187_9904_len_467785_56) or (k141_191_flag_0_multi_187_9904_len_467785_53 and k141_191_flag_0_multi_187_9904_len_467785_54 and k141_191_flag_0_multi_187_9904_len_467785_55 and k141_191_flag_0_multi_187_9904_len_467785_56)
   Rhea 29871, 29872; MetaNetX MNXR104964

80. L-valine transport via ABC system
   ATP [cytosol] + H2O [cytosol] + L-Valine [extracellular space] -> ADP [cytosol] + H+ [cytosol] + Phosphate [cytosol] + L-Valine [cytosol]
   Genes: k141_0_flag_1_multi_183_9736_len_166686_33 and k141_108_flag_0_multi_193_1246_len_82566_51 and k141_174_flag_0_multi_188_9932_len_331694_108 and k141_174_flag_0_multi_188_9932_len_331694_110 and k141_174_flag_0_multi_188_9932_len_331694_111
   Rhea 29803, 29804; MetaNetX MNXR105187

81. Xanthine transport in via proton symport
   H+ [extracellular space] + Xanthine [extracellular space] -> H+ [cytosol] + Xanthine [cytosol]
   Genes: k141_191_flag_0_multi_187_9904_len_467785_246
   Rhea 29663, 29664; MetaNetX MNXR105227

82. D-xylose transport via ABC system
   ATP [cytosol] + H2O [cytosol] + D-Xylose [extracellular space] -> ADP [cytosol] + H+ [cytosol] + Phosphate [cytosol] + D-Xylose [cytosol]
   Genes: (k141_149_flag_0_multi_191_9709_len_157812_12 and k141_149_flag_0_multi_191_9709_len_157812_13) or (k141_187_flag_1_multi_179_9925_len_288454_219 and k141_58_flag_0_multi_188_9673_len_69029_51 and k141_75_flag_0_multi_208_9745_len_98145_77)
   Rhea 29899, 29900; MetaNetX MNXR105268

83. D-xylose transport in via proton symport
   H+ [extracellular space] + D-Xylose [extracellular space] -> H+ [cytosol] + D-Xylose [cytosol]
   Genes: k141_191_flag_0_multi_187_9904_len_467785_16 or k141_191_flag_0_multi_187_9904_len_467785_339
   Rhea 28959, 28960; MetaNetX MNXR105271

84. Facilitated diffusion
   Folate [extracellular space] -> Folate [cytosol]
   MetaNetX MNXR105408

85. Acetoin transport via ABC system
   R Acetoin [extracellular space] + ATP [cytosol] + H2O [cytosol] -> R Acetoin [cytosol] + ADP [cytosol] + H+ [cytosol] + Phosphate [cytosol]
   Genes: k141_114_flag_0_multi_183_9681_len_68927_16 and k141_188_flag_1_multi_179_9914_len_248736_30
   MetaNetX MNXR95424

86. Acetoin efflux  via ABC system
   R Acetoin [cytosol] + ATP [cytosol] + H2O [cytosol] -> R Acetoin [extracellular space] + ADP [cytosol] + H+ [cytosol] + Phosphate [cytosol]
   Genes: k141_114_flag_0_multi_183_9681_len_68927_16 and k141_188_flag_1_multi_179_9914_len_248736_30
   MetaNetX MNXR95425

87. Choline transport via ABC system
   ATP [cytosol] + Choline [extracellular space] + H2O [cytosol] -> ADP [cytosol] + Choline [cytosol] + H+ [cytosol] + Phosphate [cytosol]
   Genes: k141_170_flag_0_multi_189_9909_len_497546_230 and k141_184_flag_0_multi_179_9719_len_152807_41
   Rhea 38715, 38716; MetaNetX MNXR96691

88. T00114b
   ATP [cytosol] + Choline [cytosol] + H2O [cytosol] -> ADP [cytosol] + Choline [extracellular space] + H+ [cytosol] + Phosphate [cytosol]

89. D-ribose transport via ABC system, EC 3.6.3.17
   ATP [cytosol] + H2O [cytosol] + D-Ribose [extracellular space] -> ADP [cytosol] + H+ [cytosol] + Phosphate [cytosol] + D-Ribose [cytosol]
   Genes: k141_191_flag_0_multi_187_9904_len_467785_196 or k141_75_flag_0_multi_208_9745_len_98145_21 or (k141_191_flag_0_multi_187_9904_len_467785_196 and k141_75_flag_0_multi_208_9745_len_98145_21)
   Rhea 29903, 29904; MetaNetX MNXR104034

90. D ribose transport out via ABC system
   ATP [cytosol] + H2O [cytosol] + D-Ribose [cytosol] -> ADP [cytosol] + H+ [cytosol] + Phosphate [cytosol] + D-Ribose [extracellular space]
   Genes: k141_191_flag_0_multi_187_9904_len_467785_196 and k141_75_flag_0_multi_208_9745_len_98145_21
   Rhea 29903, 29904; MetaNetX MNXR104035

91. Zinc transport out via antiport
   H+ [extracellular space] + Potassium [extracellular space] + Zinc [cytosol] -> H+ [cytosol] + Potassium [cytosol] + Zinc [extracellular space]
   Genes: k141_170_flag_0_multi_189_9909_len_497546_371
   MetaNetX MNXR105279

92. Zinc transport via ABC system, EC 3.6.3.5
   ATP [cytosol] + H2O [cytosol] + Zinc [extracellular space] -> ADP [cytosol] + H+ [cytosol] + Phosphate [cytosol] + Zinc [cytosol]
   Genes: k141_161_flag_1_multi_182_0000_len_291329_155
   Rhea 29795, 29796; MetaNetX MNXR105281